fluoroacetate and fluorothreonine biosynthesis in an organism or community that the file does not name
Subsystem of NM10 (wtscott31/megasphaera-mjr8396c-gem), a genome-scale metabolic model of an organism or community that the file does not name. It holds 12 reactions and 4 genes.

1. Adenosine:phosphate alpha-D-ribosyltransferase, EC 2.4.2.1
   Phosphate + Adenosine <=> Ribose 1-phosphate + Adenine  (cytosol)
   Genes: APHY01000022_1_110 or APHY01000036_1_4

2. Deoxyadenosine:orthophosphate ribosyltransferase, EC 2.4.2.1
   Phosphate + Deoxyadenosine <=> Adenine + deoxyribose-1-phosphate  (cytosol)
   Genes: APHY01000022_1_110 or APHY01000036_1_4

3. Deoxyguanosine:orthophosphate ribosyltransferase, EC 2.4.2.2, 2.4.2.4
   Phosphate + Deoxyguanosine <=> deoxyribose-1-phosphate + Guanine  (cytosol)
   Genes: APHY01000022_1_110 or APHY01000035_1_12 or APHY01000036_1_4

4. guanosine:phosphate alpha-D-ribosyltransferase, EC 2.4.2.1
   Phosphate + Guanosine <=> Ribose 1-phosphate + Guanine  (cytosol)
   Genes: APHY01000022_1_110 or APHY01000036_1_4

5. inosine:phosphate alpha-D-ribosyltransferase, EC 2.4.2.1
   Phosphate + Inosine <=> Ribose 1-phosphate + HYXN  (cytosol)
   Genes: APHY01000022_1_110 or APHY01000036_1_4

6. Deoxyinosine:orthophosphate ribosyltransferase, EC 2.4.2.2, 2.4.2.4
   Phosphate + Deoxyinosine <=> HYXN + deoxyribose-1-phosphate  (cytosol)
   Genes: APHY01000022_1_110 or APHY01000035_1_12 or APHY01000036_1_4

7. deoxyuridine:orthophosphate 2-deoxy-D-ribosyltransferase, EC 2.4.2.2, 2.4.2.4
   Phosphate + Deoxyuridine <=> Uracil + deoxyribose-1-phosphate  (cytosol)
   Genes: APHY01000022_1_110 or APHY01000035_1_12 or APHY01000036_1_4

8. purine-nucleoside:phosphate ribosyltransferase, EC 2.4.2.1
   Phosphate + Nebularine <=> Ribose 1-phosphate + Purine  (cytosol)
   Genes: APHY01000022_1_110 or APHY01000036_1_4

9. N-Ribosylnicotinamide:orthophosphate ribosyltransferase, EC 2.4.2.1
   Phosphate + N-Ribosylnicotinamide => H+ + Ribose 1-phosphate + Nicotinamide  (cytosol)
   Genes: APHY01000022_1_110 or APHY01000036_1_4

10. Nicotinate D-ribonucleoside:orthophosphate ribosyltransferase, EC 2.4.2.1
   Phosphate + Nicotinate D-ribonucleoside => H+ + Ribose 1-phosphate + Niacin  (cytosol)
   Genes: APHY01000022_1_110 or APHY01000036_1_4

11. Xanthosine:orthophosphate ribosyltransferase, EC 2.4.2.1
   Phosphate + Xanthosine => Ribose 1-phosphate + XAN  (cytosol)
   Genes: APHY01000022_1_110 or APHY01000036_1_4

12. fluoroacetaldehyde:NAD+ oxidoreductase, EC 1.2.1.69
   H2O + NAD + Fluoroacetaldehyde <=> 2 H+ + NADH + HFA  (cytosol)
   Genes: APHY01000022_1_105

Genes: APHY01000022_1_110, APHY01000036_1_4, APHY01000035_1_12, APHY01000022_1_105